Fatty acid degradation in Parvularcula bermudensis (strain ATCC BAA-594 / HTCC2503 / KCTC 12087)
Subsystem of Path2Models BMID000000141572, a genome-scale metabolic model of Parvularcula bermudensis (strain ATCC BAA-594 / HTCC2503 / KCTC 12087). It holds 33 reactions and 21 genes.
The model assigns no subsystems; reactions are grouped by the KEGG pathway of their KEGG reaction, so a group may be only a fragment of its pathway. Arrows are two-way because the pipeline did not curate directions.

1. Butanoyl-CoA:oxygen 2-oxidoreductase, EC 1.3.3.6, 1.3.8.1, 1.3.8.7, 1.3.99.-, 1.3.99.2, 1.3.99.3
   H(+) + crotonoyl-CoA(4-) + FADH2 <-> H(+) + butanoyl-CoA + FAD  (intracellular)
   Genes: PB2503_02852 or PB2503_01267

2. butanoyl-CoA:acetyl-CoA C-butanoyltransferase, EC 2.3.1.155, 2.3.1.16, 2.3.1.9
   CoA + 3-oxohexanoyl-CoA <-> acetyl-CoA(4-) + butanoyl-CoA  (intracellular)
   Genes: PB2503_01572 or PB2503_02042 or PB2503_07062

3. Acetyl-CoA:acetyl-CoA C-acetyltransferase, EC 2.3.1.16, 2.3.1.9
   CoA + acetoacetyl-CoA(4-) <-> 2 acetyl-CoA(4-)  (intracellular)
   Genes: PB2503_01572 or PB2503_02042 or PB2503_07062

4. (S)-3-Hydroxybutanoyl-CoA hydro-lyase, EC 4.2.1.-, 4.2.1.116, 4.2.1.17, 4.2.1.55
   H2O + crotonoyl-CoA(4-) <-> (S)-3-hydroxybutanoyl-CoA(4-)  (intracellular)
   Genes: PB2503_07067 or PB2503_12094 or MetaCyc_GI0G_260_MONOMER or MetaCyc_GI0G_1218_MONOMER or MetaCyc_GI0G_2323_MONOMER

5. (S)-3-Hydroxybutanoyl-CoA:NAD+ oxidoreductase, EC 1.1.1.157, 1.1.1.211, 1.1.1.35
   H(+) + NADH(2-) + acetoacetyl-CoA(4-) <-> (S)-3-hydroxybutanoyl-CoA(4-) + NAD(+)  (intracellular)
   Genes: PB2503_07067 or PB2503_05247

6. (S)-3-Hydroxybutanoyl-CoA 3-epimerase, EC 5.1.2.3
   (R)-3-hydroxybutanoyl-CoA(4-) <-> (S)-3-hydroxybutanoyl-CoA(4-)  (intracellular)
   Genes: PB2503_07067

7. (S)-hydroxyhexanoyl-CoA:NAD+ oxidoreductase, EC 1.1.1.211, 1.1.1.35
   H(+) + NADH(2-) + 3-oxohexanoyl-CoA <-> (S)-3-hydroxyhexanoyl-CoA + NAD(+)  (intracellular)
   Genes: PB2503_07067

8. (S)-Hydroxyhexanoyl-CoA hydro-lyase, EC 4.2.1.-, 4.2.1.17, 4.2.1.74
   H2O + trans-hex-2-enoyl-CoA <-> (S)-3-hydroxyhexanoyl-CoA  (intracellular)
   Genes: PB2503_07067 or PB2503_12094

9. (S)-hydroxyoctanoyl-CoA:NAD+ oxidoreductase, EC 1.1.1.211, 1.1.1.35
   H(+) + NADH(2-) + 3-oxooctanoyl-CoA <-> (S)-3-hydroxyoctanoyl-CoA + NAD(+)  (intracellular)
   Genes: PB2503_07067

10. (S)-Hydroxyoctanoyl-CoA hydro-lyase, EC 4.2.1.17, 4.2.1.74
   H2O + trans-oct-2-enoyl-CoA <-> (S)-3-hydroxyoctanoyl-CoA  (intracellular)
   Genes: PB2503_07067 or PB2503_12094

11. (S)-hydroxydecanoyl-CoA:NAD+ oxidoreductase, EC 1.1.1.211, 1.1.1.35
   H(+) + NADH(2-) + 3-oxodecanoyl-CoA <-> (S)-3-hydroxydecanoyl-CoA + NAD(+)  (intracellular)
   Genes: PB2503_07067

12. (S)-Hydroxydecanoyl-CoA hydro-lyase, EC 4.2.1.17, 4.2.1.74
   H2O + trans-dec-2-enoyl-CoA <-> (S)-3-hydroxydecanoyl-CoA  (intracellular)
   Genes: PB2503_07067 or PB2503_12094 or MetaCyc_GI0G_260_MONOMER or MetaCyc_GI0G_1218_MONOMER or MetaCyc_GI0G_2323_MONOMER

13. (S)-3-hydroxydodecanoyl-CoA:NAD+ oxidoreductase, EC 1.1.1.211, 1.1.1.35
   H(+) + NADH(2-) + 3-oxolauroyl-CoA <-> (S)-3-hydroxylauroyl-CoA + NAD(+)  (intracellular)
   Genes: PB2503_07067

14. (S)-3-Hydroxydodecanoyl-CoA hydro-lyase, EC 4.2.1.17, 4.2.1.74
   H2O + trans-dodec-2-enoyl-CoA(4-) <-> (S)-3-hydroxylauroyl-CoA  (intracellular)
   Genes: PB2503_07067 or PB2503_12094

15. primary_alcohol:NAD+ oxidoreductase, EC 1.1.1.1, 1.1.1.71
   H(+) + NADH(2-) + aldehyde <-> NAD(+) + a primary alcohol  (intracellular)
   Genes: PB2503_03837 or MetaCyc_GI0G_2088_MONOMER

16. Alkane,reduced-rubredoxin:oxygen 1-oxidoreductase, EC 1.14.15.3
   A + dioxygen + a reduced rubredoxin <-> H2O + an oxidized rubredoxin + a primary alcohol  (intracellular)
   Genes: PB2503_09204

17. Fatty acid,reduced rubredoxin:oxygen oxidoreductase (omega-hydroxylating), EC 1.14.15.3
   H2O + an oxidized rubredoxin + omega-hydroxy fatty acid <-> dioxygen + a reduced rubredoxin + fatty acid anion  (intracellular)
   Genes: PB2503_09204

18. rubredoxin:NAD+ oxidoreductase, EC 1.18.1.1, 1.18.1.3, 1.18.1.4
   H(+) + 2 a reduced rubredoxin + NAD(+) <-> NADH(2-) + 2 an oxidized rubredoxin  (intracellular)
   Genes: PB2503_11479

19. (S)-3-Hydroxytetradecanoyl-CoA:NAD+ oxidoreductase, EC 1.1.1.211, 1.1.1.35
   H(+) + NADH(2-) + 3-oxotetradecanoyl-CoA <-> (S)-3-hydroxytetradecanoyl-CoA + NAD(+)  (intracellular)
   Genes: PB2503_07067

20. (S)-3-Hydroxytetradecanoyl-CoA hydro-lyase, EC 4.2.1.17, 4.2.1.74
   H2O + trans-tetradec-2-enoyl-CoA <-> (S)-3-hydroxytetradecanoyl-CoA  (intracellular)
   Genes: PB2503_07067 or PB2503_12094

21. (S)-3-Hydroxyhexadecanoyl-CoA:NAD+ oxidoreductase, EC 1.1.1.211, 1.1.1.35
   H(+) + NADH(2-) + 3-oxopalmitoyl-CoA(4-) <-> NAD(+) + (S)-3-hydroxypalmitoyl-CoA  (intracellular)
   Genes: PB2503_07067

22. (S)-3-Hydroxyhexadecanoyl-CoA hydro-lyase, EC 4.2.1.17, 4.2.1.74
   H2O + (E)-hexadec-2-enoyl-CoA <-> (S)-3-hydroxypalmitoyl-CoA  (intracellular)
   Genes: PB2503_07067 or PB2503_12094

23. Aldehyde:NAD+ oxidoreductase, EC 1.2.1.3, 1.2.1.5
   H2O + aldehyde + NAD(+) <-> 2 H(+) + NADH(2-) + fatty acid anion  (intracellular)
   Genes: MetaCyc_GI0G_140_MONOMER or MetaCyc_GI0G_2464_MONOMER

24. Fatty acid,reduced-flavoprotein:oxygen oxidoreductase (omega-hydroxylating), EC 1.14.15.3
   H2O + an oxidized flavoprotein + omega-hydroxy fatty acid <-> a reduced flavoprotein + dioxygen + fatty acid anion  (intracellular)
   Genes: PB2503_09204

25. Long-chain-fatty-acid:[acyl-carrier-protein] ligase (AMP-forming), EC 6.2.1.20
   ATP + oleate + holo-[acyl-carrier protein] <-> diphosphate(3-) + AMP + acyl-[acyl-carrier protein]  (intracellular)
   Genes: PB2503_05082

26. Palmitate:CoA ligase (AMP-forming), EC 6.2.1.12, 6.2.1.3
   diphosphate(3-) + AMP + palmitoyl-CoA <-> palmitate + CoA + ATP  (intracellular)
   Genes: PB2503_05037 or MetaCyc_GI0G_917_MONOMER or MetaCyc_GI0G_2506_MONOMER

27. cis,cis-3,6-Dodecadienoyl-CoA delta3-cis-delta2-trans-isomerase, EC 5.3.3.8
   trans,cis-Lauro-2,6-dienoyl-CoA <-> cis,cis-3,6-Dodecadienoyl-CoA  (intracellular)
   Genes: PB2503_07067

28. Hexanoyl-CoA:(acceptor) 2,3-oxidoreductase, EC 1.3.3.6, 1.3.8.1, 1.3.8.7, 1.3.8.8, 1.3.99.-, 1.3.99.13, 1.3.99.2, 1.3.99.3
   H(+) + FADH2 + trans-hex-2-enoyl-CoA <-> H(+) + hexanoyl-CoA + FAD  (intracellular)
   Genes: PB2503_02852 or PB2503_01267

29. Octanoyl-CoA:oxygen 2-oxidoreductase, EC 1.3.3.6, 1.3.8.7, 1.3.8.8, 1.3.99.-, 1.3.99.13, 1.3.99.3
   H(+) + octanoyl-CoA(4-) + FAD <-> H(+) + FADH2 + trans-oct-2-enoyl-CoA  (intracellular)
   Genes: PB2503_01267

30. Decanoyl-CoA:(acceptor) 2,3-oxidoreductase, EC 1.3.3.6, 1.3.8.7, 1.3.8.8, 1.3.99.-, 1.3.99.13, 1.3.99.3
   H(+) + FADH2 + trans-dec-2-enoyl-CoA <-> H(+) + decanoyl-CoA + FAD  (intracellular)
   Genes: PB2503_01267

31. Lauroyl-CoA:(acceptor) 2,3-oxidoreductase, EC 1.3.3.6, 1.3.8.7, 1.3.8.8, 1.3.99.-, 1.3.99.13, 1.3.99.3
   H(+) + lauroyl-CoA(4-) + FAD <-> H(+) + FADH2 + trans-dodec-2-enoyl-CoA(4-)  (intracellular)
   Genes: PB2503_01267

32. Tetradecanoyl-CoA:(acceptor) 2,3-oxidoreductase, EC 1.3.3.6, 1.3.8.7, 1.3.8.8, 1.3.8.9, 1.3.99.-, 1.3.99.13, 1.3.99.3
   H(+) + myristoyl-CoA(4-) + FAD <-> H(+) + FADH2 + trans-tetradec-2-enoyl-CoA  (intracellular)
   Genes: PB2503_01267

33. Palmitoyl-CoA:oxygen 2-oxidoreductase, EC 1.3.3.6, 1.3.8.7, 1.3.8.8, 1.3.8.9, 1.3.99.-, 1.3.99.13, 1.3.99.3
   H(+) + palmitoyl-CoA + FAD <-> H(+) + FADH2 + (E)-hexadec-2-enoyl-CoA  (intracellular)
   Genes: PB2503_01267

Genes: PB2503_02852, PB2503_01267, PB2503_07067, PB2503_05247, PB2503_12094, MetaCyc_GI0G_260_MONOMER, MetaCyc_GI0G_1218_MONOMER, MetaCyc_GI0G_2323_MONOMER, PB2503_05082, PB2503_01572, PB2503_02042, PB2503_07062, PB2503_09204, PB2503_03837, MetaCyc_GI0G_2088_MONOMER, PB2503_05037, MetaCyc_GI0G_917_MONOMER, MetaCyc_GI0G_2506_MONOMER, PB2503_11479, MetaCyc_GI0G_140_MONOMER, MetaCyc_GI0G_2464_MONOMER